One subsystem of 1380768.3 (emmamglass/Bacterial_Pathogens_GENRE_Database), a genome-scale metabolic model of Campylobacter jejuni subsp. jejuni 00-2538: 4 reactions and 6 genes.
The model file names no subsystems; reactions are grouped by the subsystem or pathway that their identifiers have in BiGG, VMH, KEGG or MetaCyc, so a group may be only a fragment of its pathway.
Identifiers like thet:F1847_01700 are KEGG genes, often of other species, which seem to stand in for this genome's matching genes.

1. rxn07824, EC 1.12.99.6, 1.2.7.1, 1.2.99.2
   2,4-Diamino-6-nitrotoluene ⇌ 2,4-Diamino-6-hydroxylaminotoluene  (cytosol)
   Genes: thet:F1847_01700 or mmd:GYY_08350 or cni:Calni_0097 or cni:Calni_0096

2. rxn07804, EC 1.-.-.-
   Trinitrotoluene + 2 NADPH + 2 H+ ⇌ 4-Hydroxylamino-2,6-dinitrotoluene + H2O + 2 NADP  (cytosol)
   Genes: poi:BOP93_21200 or arb:A9P82_08655

3. rxn07807, EC 1.-.-.-
   2 NADH + 2 H+ + Trinitrotoluene ⇌ H2O + 2 NAD + 4-Hydroxylamino-2,6-dinitrotoluene  (cytosol)
   Genes: poi:BOP93_21200 or arb:A9P82_08655

4. rxn07832, EC 1.-.-.-
   2 NADH + 2 H+ + Trinitrotoluene ⇌ 2-Hydroxylamino-4,6-dinitrotoluene + H2O + 2 NAD  (cytosol)
   Genes: poi:BOP93_21200 or arb:A9P82_08655

Genes: thet:F1847_01700, mmd:GYY_08350, cni:Calni_0097, cni:Calni_0096, poi:BOP93_21200, arb:A9P82_08655

Subsystem: Nitrotoluene degradation